Phenylalanine, tyrosine and tryptophan biosynthesis in Aequorivita sublithincola (strain DSM 14238 / LMG 21431 / ACAM 643 / 9-3)
Subsystem of Path2Models BMID000000142347, a genome-scale metabolic model of Aequorivita sublithincola (strain DSM 14238 / LMG 21431 / ACAM 643 / 9-3). It holds 27 reactions and 19 genes.
The model assigns no subsystems; reactions are grouped by the KEGG pathway of their KEGG reaction, so a group may be only a fragment of its pathway. Arrows are two-way because the pipeline did not curate directions.

reaction | equation | compartment | EC | gene rule | PMID
MNXR5139_i: L-serine hydro-lyase [adding 1-C-(indol-3-yl)glycerol 3-phosphate; L-tryptophan and glyceraldehyde-3-phosphate-forming] | H2O + D-glyceraldehyde 3-phosphate + L-tryptophan zwitterion <=> L-serine + (1S,2R)-1-C-(indol-3-yl)glycerol 3-phosphate(2-) | intracellular | 4.2.1.20 | Aeqsu_0648 or Aeqsu_0649 | -
MNXR5141_i: (1S,2R)-1-C-(indol-3-yl)glycerol 3-phosphate D-glyceraldehyde-3-phosphate-lyase | indole + D-glyceraldehyde 3-phosphate <=> (1S,2R)-1-C-(indol-3-yl)glycerol 3-phosphate(2-) | intracellular | 4.1.2.8, 4.2.1.20 | Aeqsu_0649 | -
MNXR3091_i: 1-(2-Carboxyphenylamino)-1-deoxy-D-ribulose-5-phosphate carboxy-lyase(cyclizing) | H(+) + 1-(2-carboxylatophenylamino)-1-deoxy-D-ribulose 5-phosphate(3-) <=> CO(2) + H2O + (1S,2R)-1-C-(indol-3-yl)glycerol 3-phosphate(2-) | intracellular | 4.1.1.48 | Aeqsu_0646 | -
MNXR4404_i: prephenate hydro-lyase (decarboxylating; phenylpyruvate-forming) | H(+) + prephenate <=> CO(2) + H2O + keto-phenylpyruvate | intracellular | 1.3.1.12, 4.2.1.51, 4.2.1.91 | Aeqsu_1847 | -
MNXR8552_i: L-arogenate hydro-lyase (decarboxylating; L-phenylalanine-forming) | H(+) + L-arogenate(1-) <=> CO(2) + H2O + L-phenylalanine | intracellular | 4.2.1.51, 4.2.1.91 | Aeqsu_1847 | -
MNXR32168_i: L-Phenylalanine:2-oxoglutarate aminotransferase | 2-oxoglutarate + L-phenylalanine <=> keto-phenylpyruvate + L-glutamate | intracellular | 2.6.1.1, 2.6.1.24, 2.6.1.42, 2.6.1.5, 2.6.1.57, 2.6.1.58, 2.6.1.60, 2.6.1.7, 2.6.1.9 | Aeqsu_2665 or Aeqsu_0451 or Aeqsu_0519 | -
MNXR32524_i: L-tyrosine:2-oxoglutarate aminotransferase | 2-oxoglutarate + L-tyrosine zwitterion <=> 3-(4-hydroxyphenyl)pyruvate + L-glutamate | intracellular | 2.6.1.1, 2.6.1.5, 2.6.1.57, 2.6.1.9 | Aeqsu_0451 or Aeqsu_0519 or Aeqsu_2665 | -
MNXR14134_i: L-Tyrosine:oxygen oxidoreductase (deaminating) | H(+) + H2O + dioxygen + L-tyrosine zwitterion <=> H(+) + NH4(+) + 3-(4-hydroxyphenyl)pyruvate + hydrogen peroxide | intracellular | 1.4.3.2 | Aeqsu_0451 or Aeqsu_0519 or Aeqsu_2665 | -
MNXR18726_i: L-tyrosine:pyruvate aminotransferase | pyruvate + L-tyrosine zwitterion <=> 3-(4-hydroxyphenyl)pyruvate + L-alanine zwitterion | intracellular | 2.6.1.58 | Aeqsu_0451 or Aeqsu_0519 or Aeqsu_2665 | -
MNXR8072_i: L-phenylalanine:pyruvate aminotransferase | pyruvate + L-phenylalanine <=> keto-phenylpyruvate + L-alanine zwitterion | intracellular | 2.6.1.58 | Aeqsu_0451 or Aeqsu_0519 or Aeqsu_2665 | -
MNXR7121_i: L-phenylalanine:NAD+ oxidoreductase (deaminating) | H2O + NAD(+) + L-phenylalanine <=> H(+) + NADH(2-) + NH4(+) + keto-phenylpyruvate | intracellular | 1.4.1.20, 1.4.1.9 | Aeqsu_0451 or Aeqsu_0519 or Aeqsu_2665 | -
MNXR56274_i: shikimate:NAD+ 3-oxidoreductase | H(+) + NADH(2-) + 3-Dehydroshikimate <=> shikimate + NAD(+) | intracellular | 1.1.1.-, 1.1.1.25, 1.1.1.282 | Aeqsu_2288 | -
MNXR4842_i: ATP:shikimate 3-phosphotransferase | H(+) + 3-phosphoshikimate + ADP <=> ATP + shikimate | intracellular | 2.7.1.71 | Aeqsu_0291 | -
MNXR55917_i: Shikimate:NADP+ 3-oxidoreductase | H(+) + NADPH + 3-Dehydroshikimate <=> NADP(+) + shikimate | intracellular | 1.1.1.25, 1.1.1.282 | Aeqsu_2288 | -
MNXR59365_i: Shikimate:pyrroloquinoline-quinone 3-oxidoreductase | 3-Dehydroshikimate + pyrroloquinoline quinol(3-) <=> pyrroloquinoline quinone + shikimate | intracellular | 1.1.5.8, 1.1.99.25 | Aeqsu_2288 | -
MNXR729_i: chorismate pyruvate-lyase (amino-accepting; anthranilate-forming) | H(+) + anthranilate + H2O + pyruvate <=> NH4(+) + chorismate(2-) | intracellular | 4.1.3.27 | Aeqsu_0643 or Aeqsu_0644 | -
MNXR1160_i: 5-O-(1-Carboxyvinyl)-3-phosphoshikimate phosphate-lyase (chorismate-forming) | chorismate(2-) + phosphate <=> 5-O-(1-carboxylatovinyl)-3-phosphonatoshikimate | intracellular | 4.2.3.5 | Aeqsu_2732 | -
MNXR4464_i: Phosphoenolpyruvate:3-phosphoshikimate 5-O-(1-carboxyvinyl)-transferase | 3-phosphoshikimate + phosphoenolpyruvate <=> 5-O-(1-carboxylatovinyl)-3-phosphonatoshikimate + phosphate | intracellular | 2.5.1.19 | Aeqsu_1855 | -
MNXR32743_i: Chorismate pyruvate-lyase (amino-accepting) | H(+) + anthranilate + pyruvate + L-glutamate <=> chorismate(2-) + L-glutamine zwitterion | intracellular | 4.1.3.27 | Aeqsu_0643 or Aeqsu_0644 | -
MNXR1159_i: Chorismate pyruvatemutase | chorismate(2-) <=> prephenate | intracellular | 5.4.99.5 | Aeqsu_1848 | -
MNXR10200_i: L-Phenylalanine:oxygen oxidoreductase (deaminating) | H2O + dioxygen + L-phenylalanine <=> NH4(+) + keto-phenylpyruvate + hydrogen peroxide | intracellular | 1.4.3.2 | Aeqsu_0451 or Aeqsu_0519 or Aeqsu_2665 | -
MNXR4243_i: L-Phenylalanine,tetrahydrobiopterin:oxygen oxidoreductase (4-hydroxylating) | 5,6,7,8-tetrahydrobiopterin + dioxygen + L-phenylalanine <=> H2O + D-erythro-7,8-dihydrobiopterin + L-tyrosine zwitterion | intracellular | 1.14.16.1 | Aeqsu_1773 | -
MNXR5140_i: L-serine hydro-lyase (adding indole; L-tryptophan-forming) | H2O + L-tryptophan zwitterion <=> indole + L-serine | intracellular | 4.2.1.122, 4.2.1.20 | Aeqsu_0648 or Aeqsu_0649 | -
MNXR55047_i: N-(5-Phospho-D-ribosyl)anthranilate:pyrophosphate phosphoribosyl-transferase | anthranilate + 5-phosphoribosyl diphosphate <=> diphosphate(3-) + N-(5-phosphonato-beta-D-ribosyl)anthranilate | intracellular | 2.4.2.18 | Aeqsu_0645 | -
MNXR4422_i: N-(5-Phospho-beta-D-ribosyl)anthranilate ketol-isomerase | N-(5-phosphonato-beta-D-ribosyl)anthranilate <=> 1-(2-carboxylatophenylamino)-1-deoxy-D-ribulose 5-phosphate(3-) | intracellular | 5.3.1.24 | Aeqsu_0647 | -
MNXR55233_i: 3-Dehydroquinate hydro-lyase | H2O + 3-Dehydroshikimate <=> (-)-3-dehydroquinate | intracellular | 4.2.1.10 | Aeqsu_2620 | -
MNXR1594_i: 2-Dehydro-3-deoxy-D-arabino-heptonate 7-phosphate phosphate-lyase (cyclyzing) | (-)-3-dehydroquinate + phosphate <=> 7-phospho-2-dehydro-3-deoxy-D-arabino-heptonate | intracellular | 4.2.3.4, 4.6.1.3 | Aeqsu_2641 | -